One subsystem of 2702.164 (emmamglass/Gardnerella_Pangenome), a genome-scale metabolic model of Gardnerella vaginalis: 4 reactions and 1 gene.
The model file names no subsystems; reactions are grouped by the subsystem or pathway that their identifiers have in BiGG, VMH, KEGG or MetaCyc, so a group may be only a fragment of its pathway.
The model names genes by KEGG entries, such as gvg:HMPREF0421_20796. These are probably homologs, not this organism's own genes.

reaction | equation | compartment | EC | gene rule | PMID
1D-myo-Inositol 4-phosphate phosphohydrolase | Inositol 4-phosphate + H2O -> Phosphate + L-Inositol | cytosol | 3.1.3.25 | gvg:HMPREF0421_20796 | -
CDPdiacylglycerol:myo-inositol 3-phosphatidyltransferase | L-Inositol + CDP-diacylglycerol <-> 1-Phosphatidyl-myo-inositol + CMP + H+ | cytosol | 2.7.8.11 | - | -
1-Phosphatidyl-D-myo-inositol inositolphosphohydrolase | H2O + 1-Phosphatidyl-myo-inositol <-> H+ + Inositol 1-phosphate + 1,2-Diacyl-sn-glycerol | cytosol | 3.1.4.3, 4.6.1.13 | - | -
1D-myo-Inositol 1-phosphate phosphohydrolase | Inositol 1-phosphate + H2O -> L-Inositol + Phosphate | cytosol | 3.1.3.25 | gvg:HMPREF0421_20796 | -

Subsystem: Inositol phosphate metabolism